One subsystem of all_models_refined (auz107/DS_Lab), a genome-scale metabolic model of Zea mays: 24 reactions and 55 genes.
The model file names no subsystems; reactions are grouped by the subsystem or pathway that their identifiers have in BiGG, VMH, KEGG or MetaCyc, so a group may be only a fragment of its pathway.

reaction | equation | compartment | EC | gene rule | PMID
butanoyl-CoA:acetyl-CoA C-butanoyltransferase | Acetyl-CoA + Butanoyl-CoA <=> CoA + 3-Oxohexanoyl-CoA | compartment x | - | - | -
(S)-hydroxyhexanoyl-CoA:NAD+ oxidoreductase | NAD+ + (S)-Hydroxyhexanoyl-CoA <=> NADH + H+ + 3-Oxohexanoyl-CoA | compartment x | - | LOC100283462 [GRMZM2G052266] | -
Octanoyl-CoA:acetyl-CoA C-acyltransferase | Acetyl-CoA + Octanoyl-CoA <=> CoA + 3-Oxodecanoyl-CoA | compartment x | - | LOC100136826 [GRMZM2G087850] or LOC100136826 [GRMZM2G087850] | -
(S)-hydroxydecanoyl-CoA:NAD+ oxidoreductase | NAD+ + (S)-Hydroxydecanoyl-CoA <=> NADH + H+ + 3-Oxodecanoyl-CoA | compartment x | - | LOC542463 [GRMZM2G131205] or LOC542463 [GRMZM2G131205] | -
Lauroyl-CoA:acetyl-CoA C-acyltransferase | Acetyl-CoA + Lauroyl-CoA <=> CoA + 3-Oxotetradecanoyl-CoA | compartment x | - | LOC103647427 [GRMZM2G127717] | -
(S)-3-Hydroxytetradecanoyl-CoA:NAD+ oxidoreductase | NAD+ + (S)-3-Hydroxytetradecanoyl-CoA <=> NADH + H+ + 3-Oxotetradecanoyl-CoA | compartment x | - | (AC195340.3_FG002 and LOC100282384 [GRMZM2G040209] and AC195340.3_FG002 and LOC100279865 [GRMZM2G041418] and LOC103636591 [GRMZM2G090487] and LOC100282384 [GRMZM2G040209] and LOC100191453 [GRMZM2G145854] and LOC100281028 [GRMZM2G396397]) or (LOC100191555 [GRMZM2G173277] and LOC100191555 [GRMZM2G173277] and GRMZM2G051613 and LOC100191555 [GRMZM2G173277] and LOC100191555 [GRMZM2G173277] and GRMZM2G051613) or (LOC100283425 [GRMZM2G137312] and GRMZM2G030510 and (GRMZM2G450705 and GRMZM2G469489) and GRMZM2G405584 and GRMZM2G335564 and GRMZM2G444541 and GRMZM2G405584 and (GRMZM2G442129 and GRMZM2G442129) and (GRMZM2G407924 and GRMZM2G407924) and GRMZM2G030510 and GRMZM2G405584) or (GRMZM2G141605 and LOC100282690 [GRMZM2G143651]) or LOC100282224 [GRMZM2G070716] or (LOC103634509 [GRMZM2G006085] and LOC100282004 [GRMZM2G115621]) or ((LOC100194239 [GRMZM2G014382] and LOC100272681 [GRMZM2G097040]) and LOC100282004 [GRMZM2G115621] and LOC100194239 [GRMZM2G014382]) or (LOC100272681 [GRMZM2G097040] and GRMZM2G070685 and GRMZM2G448142 and (LOC100283425 [GRMZM2G137312]) and GRMZM2G444541) or LOC100191453 [GRMZM2G145854] or LOC100282224 [GRMZM2G070716] or LOC103629626 [GRMZM2G322328] | -
(S)-3-Hydroxydodecanoyl-CoA hydro-lyase | (S)-3-Hydroxydodecanoyl-CoA => H2O + 2-trans-Dodecenoyl-CoA | cytosol | - | LOC100283131 [GRMZM2G034417] | -
trans-Dodec-2-enoyl-CoA reductase | H+ + NADPH + 2-trans-Dodecenoyl-CoA => NADP+ + Dodecanoyl-CoA | cytosol | - | NP_001183313 | -
(S)-3-Hydroxyhexadecanoyl-CoA:NAD+ oxidoreductase | NAD+ + (S)-3-Hydroxyhexadecanoyl-CoA <=> NADH + H+ + 3-Oxopalmitoyl-CoA | compartment x | - | LOC100279930 [GRMZM2G064799] and LOC100280324 [GRMZM2G079888] and LOC100216648 [GRMZM2G134134] and GRMZM2G302259 | -
(S)-3-Hydroxyhexadecanoyl-CoA hydro-lyase | (S)-3-Hydroxyhexadecanoyl-CoA => H2O + trans-Hexadec-2-enoyl-CoA | cytosol | - | LOC732776 [GRMZM2G126002] | -
hexadecanoyl-CoA:NADP+ trans-2-oxidoreductase; trans-Hexadec-2-enoyl-CoA reductase | H+ + NADPH + trans-Hexadec-2-enoyl-CoA => NADP+ + Palmitoyl-CoA | cytosol | - | AC205536.3_FG003 | -
(S)-3-Hydroxytetradecanoyl-CoA hydro-lyase | (S)-3-Hydroxytetradecanoyl-CoA => H2O + trans-Tetradec-2-enoyl-CoA | cytosol | - | - | -
trans-Tetradec-2-enoyl-CoA reductase | H+ + NADPH + trans-Tetradec-2-enoyl-CoA => NADP+ + Tetradecanoyl-CoA | cytosol | - | NP_001183313 | -
myristoyl-CoA:acetylCoA C-myristoyltransferase | Acetyl-CoA + Tetradecanoyl-CoA => CoA + 3-Oxopalmitoyl-CoA | cytosol | - | LOC100192102 [GRMZM2G124434] | -
(S)-3-hydroxydodecanoyl-CoA:NAD+ oxidoreductase | NAD+ + (S)-3-Hydroxydodecanoyl-CoA <=> NADH + H+ + 3-Oxododecanoyl-CoA | compartment x | - | (LOC100382182 [GRMZM2G059151] and LOC100280449 [GRMZM2G042502]) or LOC100193340 [GRMZM2G123371] or LOC100382182 [GRMZM2G059151] | -
Decanoyl-CoA:acetyl-CoA C-acyltransferase | Acetyl-CoA + Decanoyl-CoA <=> CoA + 3-Oxododecanoyl-CoA | compartment x | - | LOC103635598 [GRMZM2G052418] | -
(S)-Hydroxydecanoyl-CoA hydro-lyase | (S)-Hydroxydecanoyl-CoA => H2O + trans-Dec-2-enoyl-CoA | cytosol | - | LOC100037830 [GRMZM2G129761] | -
trans-Dec-2-enoyl-CoA reductase | H+ + NADPH + trans-Dec-2-enoyl-CoA => NADP+ + Decanoyl-CoA | cytosol | - | NP_001183313 | -
(S)-hydroxyoctanoyl-CoA:NAD+ oxidoreductase | NAD+ + (S)-Hydroxyoctanoyl-CoA <=> NADH + H+ + 3-Oxooctanoyl-CoA | compartment x | - | (LOC100274307 [GRMZM2G096020] and LOC100283944 [GRMZM2G145179]) or LOC100382272 [GRMZM2G055320] or LOC103653944 [GRMZM2G054013] or LOC100382272 [GRMZM2G055320] or LOC100382272 [GRMZM2G055320] or LOC100191850 [GRMZM2G122787] | -
Hexanoyl-CoA:acetyl-CoA C-acyltransferase | Acetyl-CoA + Hexanoyl-CoA <=> CoA + 3-Oxooctanoyl-CoA | compartment x | - | (LOC100281255 [GRMZM2G153536] and LOC103626932 [GRMZM2G069596]) or LOC100281255 [GRMZM2G153536] or LOC100191754 [GRMZM2G071208] or LOC100191754 [GRMZM2G071208] or LOC100191754 [GRMZM2G071208] | -
(S)-Hydroxyoctanoyl-CoA hydro-lyase | (S)-Hydroxyoctanoyl-CoA => H2O + trans-Oct-2-enoyl-CoA | cytosol | - | LOC100283852 [GRMZM2G057186] | -
trans-Oct-2-enoyl-CoA reductase | H+ + NADPH + trans-Oct-2-enoyl-CoA => NADP+ + Octanoyl-CoA | cytosol | - | NP_001183313 | -
(S)-Hydroxyhexanoyl-CoA hydro-lyase | (S)-Hydroxyhexanoyl-CoA => H2O + trans-Hex-2-enoyl-CoA | cytosol | - | GRMZM2G036634 | -
trans-Hex-2-enoyl-CoA reductase | H+ + NADPH + trans-Hex-2-enoyl-CoA => NADP+ + Hexanoyl-CoA | cytosol | - | NP_001183313 | -

Subsystem: Fatty acid elongation